One subsystem of AGORA2 Pseudomonas aeruginosa 213BR, a genome-scale metabolic model of Pseudomonas aeruginosa 213BR, version 2.01: 15 reactions and 23 genes.
Reactions are grouped by the subsystem they have in other AGORA2 strains.

reaction | equation | compartment | EC | gene rule | PMID
2-Oxo-2,5-dihydrofuran-5-acetate delta3-delat2-isomerase | Muconolactone <=> 5-Oxo-4,5-dihydrofuran-2-acetate | cytoplasm | 5.3.3.4 | IAK_RS0113730 | -
3-oxoadipate enol-lactone hydrolase | 5-Oxo-4,5-dihydrofuran-2-acetate + Water => 3-Oxoadipate + proton | cytoplasm | 3.1.1.24 | IAK_RS0101175 or IAK_RS0102450 | -
4-oxalocrotonate tautomerase | 2-Hydroxymuconate <=> 4-Oxalocrotonate | cytoplasm | 5.3.2.6 | WP_003159697.1 | -
protocatechuate 3,4-dioxygenase | Protocatechuate + O2 => 3-Carboxy-cis,cis-muconate + 2 proton | cytoplasm | 1.13.11.3 | IAK_RS0100820 or IAK_RS0100815 | -
2-Carboxy-2,5-dihydro-5-oxofuran-2-acetate lyase (decyclizing) | 2-Carboxy-2,5-dihydro-5-oxofuran-2-acetate <=> 3-Carboxy-cis,cis-muconate + proton | cytoplasm | 5.5.1.2 | IAK_RS0120175 or IAK_RS0101170 or WP_019725705.1 | -
benzoate 1,2-dioxygenase | benzoate + proton + Nicotinamide adenine dinucleotide - reduced + O2 => cis-1,2-dihydroxycyclohexa-3,5-diene-1-carboxylate + Nicotinamide adenine dinucleotide | cytoplasm | 1.14.12.10 | IAK_RS0113775 or IAK_RS0113755 or IAK_RS0113750 or IAK_RS0113780 | -
1,2-dihydrodihydroxybenzoate dehydrogenase | cis-1,2-dihydroxycyclohexa-3,5-diene-1-carboxylate + Nicotinamide adenine dinucleotide => Catechol + Carbon dioxide + proton + Nicotinamide adenine dinucleotide - reduced | cytoplasm | 1.3.1.25 | IAK_RS0113765 | -
catechol 1,2-dioxygenase | Catechol + O2 => cis,cis-Muconate + proton | cytoplasm | 1.13.11.1 | IAK_RS0113725 or WP_003113307.1 or WP_003113307.1 or IAK_RS0113725 | -
muconate cycloisomerase | cis,cis-Muconate + proton <=> mucolactone | cytoplasm | 5.5.1.1 | IAK_RS0113735 or WP_003120080.1 | -
Benzoate 1,2-dioxygenase, NADP | benzoate + proton + Nicotinamide adenine dinucleotide phosphate - reduced + O2 => cis-1,2-dihydroxycyclohexa-3,5-diene-1-carboxylate + Nicotinamide adenine dinucleotide phosphate | cytoplasm | 1.14.12.10 | IAK_RS0113755 or IAK_RS0113775 or IAK_RS0113780 or IAK_RS0113750 | -
4-Carboxy-2-hydroxymuconate semialdehyde Hydrolase | 4-Carboxy-2-hydroxymuconate semialdehyde + Water <=> 4-Carboxy-2-oxo-4-pentenoate + Formate + proton | cytoplasm | - | IAK_RS0117075 | -
4-carboxymuconolactone decarboxylase | 2-Carboxy-2,5-dihydro-5-oxofuran-2-acetate + proton => 5-Oxo-4,5-dihydrofuran-2-acetate + Carbon dioxide | cytoplasm | 4.1.1.44 | IAK_RS0125130 or WP_003084072.1 or IAK_RS0101180 or WP_003085205.1 | -
catechol:oxygen 1,2-oxidoreductase | 3-Chlorocatechol + O2 <=> 2-Chloro-cis,cis-muconate + 2 proton | cytoplasm | - | WP_003113307.1 or IAK_RS0113725 | -
catechol:oxygen 1,2-oxidoreductase | O2 + 3,4,6-Trichlorocatechol <=> 2 proton + 2,3,5-Trichloro-cis,cis-muconate | cytoplasm | - | IAK_RS0113725 or WP_003113307.1 | -
catechol 1,2-dioxygenase | 4-Chlorocatechol + O2 <=> 3-Chloro-cis,cis-muconate + 2 proton | cytoplasm | - | WP_003113307.1 or IAK_RS0113725 | -

Genes: IAK_RS0113730, WP_003159697.1, IAK_RS0100820, IAK_RS0100815, IAK_RS0113775, IAK_RS0113755, IAK_RS0113750, IAK_RS0113780, IAK_RS0113765, IAK_RS0113725, WP_003113307.1, IAK_RS0117075, IAK_RS0125130, WP_003084072.1, IAK_RS0101180, WP_003085205.1, IAK_RS0113735, WP_003120080.1, IAK_RS0101175, IAK_RS0102450, IAK_RS0120175, IAK_RS0101170, WP_019725705.1

Subsystem: Benzoate degradation